One subsystem of Streptococcus_thermophilus_LMG18311 (SystemsBioinformatics/pub-data), a genome-scale metabolic model of Streptococcus thermophilus: 62 reactions and 55 genes.
The model file names no subsystems; reactions are grouped by the subsystem or pathway that their identifiers have in BiGG, VMH, KEGG or MetaCyc, so a group may be only a fragment of its pathway.

- Citrate [extra_organism] + H [extra_organism] ⇌ H [cytosol] + Citrate [cytosol]. citrate transport inout via proton symport, no gene assigned.
- D Glucose [extra_organism] + Phosphoenolpyruvate [cytosol] → D Glucose 6 phosphate [cytosol] + Pyruvate [cytosol]. D glucose transport via PEPPyr PTS, encoded by (stu1264 and stu1265) or (stu1264 and stu1265).
- Maltotriose [extra_organism] + H2O [cytosol] + ATP [cytosol] → Phosphate [cytosol] + Maltotriose [cytosol] + ADP [cytosol] + H [cytosol]. Maltotriose transport via ABC system (EC 3.6.3), no gene assigned.
- Folate [extra_organism] + H [extra_organism] ⇌ H [cytosol] + Folate [cytosol]. folate transport via proton simport, no gene assigned.
- H2O [cytosol] + L methionine R oxide [extra_organism] + ATP [cytosol] → Phosphate [cytosol] + H [cytosol] + ADP [cytosol] + L methionine R oxide [cytosol]. L methionine R oxide transport via ABC system, encoded by stu1652.
- H2O [cytosol] + ATP [cytosol] + Thiamin [extra_organism] → Thiamin [cytosol] + Phosphate [cytosol] + ADP [cytosol] + H [cytosol]. thiamine transport via ABC system, no gene assigned.
- Phosphoenolpyruvate [cytosol] + N Acetyl D galactosamine [extra_organism] → Pyruvate [cytosol] + N acetylgalactosamine 6 phosphate [cytosol]. N acetylgalactosamine PTS, encoded by stu1264 and stu1265.
- Phosphoenolpyruvate [cytosol] + D Mannitol [extra_organism] → Pyruvate [cytosol] + D Mannitol 1 phosphate [cytosol]. mannitol transport via PEPPyr PTS, encoded by (stu1264 and stu1265) or (stu1264 and stu1265).
- Phosphate [cytosol] + ADP [cytosol] + 3 H [extra_organism] ⇌ H2O [cytosol] + ATP [cytosol] + 2 H [cytosol]. ATP synthase three protons for one ATP, encoded by stu0481 and stu0480 and stu0483 and stu0482 and stu0485 and stu0484 and stu0478 and stu0479.
- L Cysteine [extra_organism] + H [extra_organism] ⇌ H [cytosol] + L Cysteine [cytosol]. L cysteine transport in via proton symport, no gene assigned.
- H [extra_organism] + Uracil [extra_organism] → H [cytosol] + Uracil [cytosol]. uracil transport in via proton symport, encoded by stu0524.
- N Acetyl D glucosamine [extra_organism] + Phosphoenolpyruvate [cytosol] → Pyruvate [cytosol] + N Acetyl D glucosamine 6 phosphate [cytosol]. N Acetyl D glucosamine transport via PEPPyr PTS, encoded by (stu1264 and stu1265 and stu0192) or (stu1264 and stu1265).
- Diacetyl [cytosol] ⇌ Diacetyl [extra_organism]. diacetyl diffusion, no gene assigned.
- H [extra_organism] + L Threonine [extra_organism] ⇌ L Threonine [cytosol] + H [cytosol]. L threonine transport inout via proton symporter, no gene assigned.
- L Proline [extra_organism] + H [extra_organism] ⇌ H [cytosol] + L Proline [cytosol]. L proline transport inout via proton symport, no gene assigned.
- Succinate [extra_organism] + H [extra_organism] ⇌ H [cytosol] + Succinate [cytosol]. succinate transporter inout via proton symport, no gene assigned.
- Phosphate [extra_organism] + H2O [cytosol] + ATP [cytosol] → 2 Phosphate [cytosol] + ADP [cytosol] + H [cytosol]. phosphate transport via ABC system (EC 3.6.3.27), encoded by stu1002 and stu1003 and stu1001 and stu1006 and stu1004 and stu1005.
- H2O [cytosol] + L Methionine [extra_organism] + ATP [cytosol] → ADP [cytosol] + Phosphate [cytosol] + L Methionine [cytosol] + H [cytosol]. L methionine transport via ABC system, encoded by stu1652.
- L Methionine [extra_organism] + H [extra_organism] ⇌ H [cytosol] + L Methionine [cytosol]. L methionine transport inout via proton symport, no gene assigned.
- Dihydroxyacetone [extra_organism] ⇌ Dihydroxyacetone [cytosol]. Dihydroxyacetone transport via facilitated diffusion, no gene assigned.
- L Valine [extra_organism] + H2O [cytosol] + ATP [cytosol] → Phosphate [cytosol] + L Valine [cytosol] + ADP [cytosol] + H [cytosol]. L valine transport via ABC system, encoded by stu0360 and stu0361 and stu0362 and stu0363 and stu0359.
- H [extra_organism] + L Valine [extra_organism] ⇌ H [cytosol] + L Valine [cytosol]. L valine transport inout via proton symport, encoded by stu1357.
- Ethanol [extra_organism] ⇌ Ethanol [cytosol]. ethanol transport inout via diffusion, no gene assigned.
- Glycerol [cytosol] ⇌ Glycerol [extra_organism]. glycerol transport inout via diffusion reversible, encoded by stu1671.
- Maltohexaose [extra_organism] + H2O [cytosol] + ATP [cytosol] → Phosphate [cytosol] + ADP [cytosol] + H [cytosol] + Maltohexaose [cytosol]. maltohexaose transport via ABC system, no gene assigned.
- Phosphoenolpyruvate [cytosol] + D Mannose [extra_organism] → Pyruvate [cytosol] + D Mannose 6 phosphate [cytosol]. D mannose transport via PEPPyr PTS, encoded by stu1264 and stu1265 and ((stu0333 and stu0332 and stu0331) or (stu0332 and stu0331)).
- H2O [cytosol] + ATP [cytosol] + D Methionine [extra_organism] → Phosphate [cytosol] + D Methionine [cytosol] + ADP [cytosol] + H [cytosol]. D methionine transport via ABC system, no gene assigned.
- 0.111 H2O [cytosol] + 0.111 ATP [cytosol] + 0.001 peptides from casein [extra_organism] → 0.111 ADP [cytosol] + 0.111 Phosphate [cytosol] + 0.001 peptides from casein [cytosol] + 0.111 H [cytosol]. casein peptide ABC transport, no gene assigned.
- H2O [cytosol] + ATP [cytosol] + Ferrichrome [extra_organism] → Ferrichrome [cytosol] + Phosphate [cytosol] + ADP [cytosol] + H [cytosol]. ferrichrome transport via ABC system, encoded by stu1025 and stu1027.
- L Lactate [cytosol] + L Malate [extra_organism] → L Malate [cytosol] + L Lactate [extra_organism]. MalateLactate exchange, encoded by stu0188.
- H [extra_organism] + L Malate [extra_organism] ⇌ L Malate [cytosol] + H [cytosol]. malate symporter, encoded by stu0188.
- Glycine [extra_organism] + H [extra_organism] ⇌ H [cytosol] + Glycine [cytosol]. glycine transport inout via proton symport, no gene assigned.
- L Glutamine [extra_organism] + H2O [cytosol] + ATP [cytosol] → Phosphate [cytosol] + L Glutamine [cytosol] + ADP [cytosol] + H [cytosol]. L glutamine transport via ABC system (EC 3.6.3.21), encoded by (stu0875 and stu0876 and stu0877) or (stu1502 and stu1501) or (stu1579 and stu1164) or (stu0159 and stu0606).
- Formate [extra_organism] + H [extra_organism] ⇌ H [cytosol] + Formate [cytosol]. formate transport in via proton symport, no gene assigned.
- H2O [cytosol] + ATP [cytosol] + L Leucine [extra_organism] → L Leucine [cytosol] + Phosphate [cytosol] + ADP [cytosol] + H [cytosol]. L leucine transport via ABC system, encoded by stu0360 and stu0361 and stu0362 and stu0363 and stu0359.
- L Arginine [extra_organism] + H [extra_organism] ⇌ L Arginine [cytosol] + H [cytosol]. L arginine transport in via proton symport, encoded by stu0583.
- L Methionine S oxide [extra_organism] + H2O [cytosol] + ATP [cytosol] → L Methionine S oxide [cytosol] + Phosphate [cytosol] + ADP [cytosol] + H [cytosol]. L methionine S oxide transport via ABC system, encoded by stu1652.
- Pyridoxamine [extra_organism] + H [extra_organism] ⇌ H [cytosol] + Pyridoxamine [cytosol]. pyridoxamine transport, no gene assigned.
- 2 H2O [cytosol] + 2 ATP [cytosol] + 0.001 average milk derived peptide [extra_organism] → 2 Phosphate [cytosol] + 0.001 average milk derived peptide [cytosol] + 2 ADP [cytosol] + 2 H [cytosol]. milk peptide ABC transport, no gene assigned.
- Phosphoenolpyruvate [cytosol] + Galactitol [extra_organism] → Pyruvate [cytosol] + Galactitol 1 phosphate [cytosol]. Galactitol transport via PEPPyr PTS, encoded by stu1264 and stu1265.
- L Glutamate [extra_organism] + H2O [cytosol] + ATP [cytosol] → L Glutamate [cytosol] + Phosphate [cytosol] + ADP [cytosol] + H [cytosol]. L glutamate transport via ABC system (EC 3.6.3.21), encoded by stu0158.
- Spermidine [extra_organism] + H2O [cytosol] + ATP [cytosol] → Phosphate [cytosol] + Spermidine [cytosol] + ADP [cytosol] + H [cytosol]. spermidine transport via ABC system (EC 3.6.3.31), encoded by stu1536 and stu1537 and stu1535 and stu1538.
- L Alanine [extra_organism] + H [extra_organism] ⇌ L Alanine [cytosol] + H [cytosol]. L alanine transport inout via proton symport, no gene assigned.
- H2O [cytosol] + Putrescine [extra_organism] + ATP [cytosol] → ADP [cytosol] + Phosphate [cytosol] + H [cytosol] + Putrescine [cytosol]. putrescine transport via ABC system (EC 3.6.3.31), encoded by stu1536 and stu1537 and stu1535 and stu1538.
- H2O [extra_organism] ⇌ H2O [cytosol]. H2O transport via diffusion, no gene assigned.
- Phosphoenolpyruvate [cytosol] + Sucrose [extra_organism] → Pyruvate [cytosol] + Sucrose 6 phosphate [cytosol]. sucrose transport via PEPPyr PTS, encoded by (stu1264 and stu1265) or (stu1264 and stu1265 and stu1734).
- L Isoleucine [extra_organism] + H2O [cytosol] + ATP [cytosol] → Phosphate [cytosol] + L Isoleucine [cytosol] + ADP [cytosol] + H [cytosol]. L isoleucine transport via ABC system, encoded by stu0360 and stu0361 and stu0362 and stu0363 and stu0359.
- H2O [cytosol] + ATP [cytosol] + Glycine betaine [extra_organism] → ADP [cytosol] + Phosphate [cytosol] + Glycine betaine [cytosol] + H [cytosol]. glycine betaine transport via ABC system, encoded by stu1312 or stu1310.
- Zinc [extra_organism] + H2O [cytosol] + ATP [cytosol] → Zinc [cytosol] + Phosphate [cytosol] + ADP [cytosol] + H [cytosol]. zinc transport in via ABC system, encoded by stu0186.
- H [extra_organism] + Acetate [extra_organism] ⇌ Acetate [cytosol] + H [cytosol]. acetate transport inout via proton symport, no gene assigned.
- Lactose [extra_organism] + D Galactose [cytosol] ⇌ Lactose [cytosol] + D Galactose [extra_organism]. lactosegalactose exchange, no gene assigned.
- Lactose [extra_organism] + H [extra_organism] ⇌ H [cytosol] + Lactose [cytosol]. lactose transport inout via proton symport, encoded by stu1398. Closed in the default model.
- Mn2 [extra_organism] + H2O [cytosol] + ATP [cytosol] → Mn2 [cytosol] + Phosphate [cytosol] + ADP [cytosol] + H [cytosol]. manganese transport via ABC system (EC 3.6.3.35), encoded by stu0860.
- H2O [cytosol] + Maltose [extra_organism] + ATP [cytosol] → Phosphate [cytosol] + ADP [cytosol] + H [cytosol] + Maltose [cytosol]. maltose transport via ABC system (EC 3.6.3.19), no gene assigned.
- H [extra_organism] + L Serine [extra_organism] ⇌ L Serine [cytosol] + H [cytosol]. L serine transport inout via proton symport, no gene assigned.
- H2O [cytosol] + proline betaine [extra_organism] + ATP [cytosol] → ADP [cytosol] + Phosphate [cytosol] + proline betaine [cytosol] + H [cytosol]. proline betaine transport in via ABC system (EC 3.6.3.32), encoded by stu1311.
- Bile acid [extra_organism] + Sodium [extra_organism] → Bile acid [cytosol] + Sodium [cytosol]. Bile acid transport in via sodium symport, encoded by stu1330.
- L Aspartate [extra_organism] + H2O [cytosol] + ATP [cytosol] → Phosphate [cytosol] + L Aspartate [cytosol] + ADP [cytosol] + H [cytosol]. L aspartate transport via ABC system (EC 3.6.3.21), encoded by stu0158.
- L Tryptophan [extra_organism] + H [extra_organism] ⇌ H [cytosol] + L Tryptophan [cytosol]. L tryptophan transport inout via proton symport, no gene assigned.
- Riboflavin [extra_organism] + H [extra_organism] → H [cytosol] + Riboflavin [cytosol]. riboflavin transport in via proton symport, no gene assigned.
- H [extra_organism] + L Phenylalanine [extra_organism] ⇌ L Phenylalanine [cytosol] + H [cytosol]. L phenylalanine transport inout via proton symport, no gene assigned.
- Phosphoenolpyruvate [cytosol] + Trehalose [extra_organism] → Pyruvate [cytosol] + alpha alpha Trehalose 6 phosphate [cytosol]. trehalose transport via PEPPyr PTS (EC 2.7.1.69), encoded by stu1264 and stu1265.

Genes: stu1264, stu1265, stu1652, stu0481, stu0480, stu0483, stu0482, stu0485, stu0484, stu0478, stu0479, stu0524, stu0192, stu1002, stu1003, stu1001, stu1006, stu1004, stu1005, stu0360, stu0361, stu0362, stu0363, stu0359, stu1671, stu0333, stu0332, stu0331, stu1025, stu1027, stu0188, stu0875, stu0876, stu0877, stu1502, stu1501, stu1579, stu1164, stu0159, stu0606, stu0583, stu0158, stu1536, stu1537, stu1535, stu1538, stu1734, stu1312, stu1310, stu0186, stu1357, stu0860, stu1311, stu1330, stu1398

Subsystem: Transport